One subsystem of AGORA2 Salmonella enterica subsp houtenae str ATCC BAA 1581, a genome-scale metabolic model of Salmonella enterica subsp houtenae str ATCC BAA 1581, version 2.01: 10 reactions and 8 genes.

1. N-Acetyl-D-galactosaminyl-(N-acetylneuraminyl)-D-galactosyl-D-glucosylceramide Hydrolase
   N-Acetyl-D-galactosaminyl-1,4-beta-N-acetylneuraminyl-2,3-alpha-D- galactosyl-1,4-beta-D-glucosylceramide + H2O <-> N-acetylneuraminate + GA2  (cytosol)
   Genes: WP_000871538.1 or SEHO0A_RS23780

2. (N-Acetylneuraminyl)-D-galactosyl-D-glucosylceramide hydrolase
   beta-D-Galactosyl-1,4-beta-D-glucosylceramide + N-acetylneuraminate <-> alpha-N-acetylneuraminosyl-(2->3)-beta-D-galactosyl-(1->4)-beta-D-glucosylceramide(1-) + H2O  (cytosol)
   Genes: SEHO0A_RS23780 or WP_000871538.1

3. Phosphatidate Phosphatase, EC 3.1.3.4
   ceramide 1-phosphate(2-) + H2O -> N-acylsphingosine + phosphate  (cytosol)
   Genes: WP_000830101.1

4. Sphingomyelin Synthase (Homo Sapiens)
   N-acylsphingosine + Phosphatidylcholine -> diglyceride + sphingomyelin betaine  (cytosol)
   Genes: WP_000458885.1

5. Sphingomyelin Phosphodiesterase, EC 3.1.4.12
   H2O + sphingomyelin betaine -> choline phosphate(1-) + N-acylsphingosine + H+  (cytosol)
   Genes: SEHO0A_RS26715 or SEHO0A_RS29740 or WP_000589372.1

6. S-Adenosyl-L-Methionine:Phosphodimethylethanolamine N-Methyltransferase, EC 2.1.1.103
   Phosphodimethylethanolamine + S-Adenosyl-L-methionine <-> S-Adenosyl-L-homocysteine + choline phosphate(1-)  (cytosol)
   Genes: WP_000138971.1

7. S-Adenosyl-L-Methionine:Methylethanolamine Phosphate N-Methyltransferase, EC 2.1.1.103
   N-methylethanolaminium phosphate(1-) + S-Adenosyl-L-methionine <-> Phosphodimethylethanolamine + S-Adenosyl-L-homocysteine + 2 H+  (cytosol)
   Genes: WP_000138971.1

8. Phosphatidate Phosphatase, EC 3.1.3.4
   H2O + sphingosine 1-phosphate(1-) -> phosphate + sphingosine(1+)  (cytosol)
   Genes: WP_000830101.1

9. Sialidase, Cytosol (Neu2)
   N-acetylneuraminosyl-D-galactosyl-N-acetyl-D-galactosaminyl-(N-acetylneuraminosyl)-D-galactosyl-D-glucosylceramide dianion + H2O -> N-acetylneuraminate + ganglioside GM1  (cytosol)
   Genes: SEHO0A_RS23780 or WP_000871538.1

10. 3-Sn-Phosphatidate Phosphohydrolase Sphingolipid Metabolism, EC 3.1.3.4
   H2O + (2S,3R)-2-azaniumyl-3-hydroxyoctadecyl phosphate -> phosphate + sphinganine(1+)  (cytosol)
   Genes: WP_000830101.1

Genes: WP_000871538.1, SEHO0A_RS23780, WP_000830101.1, SEHO0A_RS26715, SEHO0A_RS29740, WP_000589372.1, WP_000458885.1, WP_000138971.1

Subsystem: Sphingolipid metabolism